One subsystem of Gut microbiome atlas model msp_0956, a genome-scale metabolic model of Fusobacterium sp. clos 1 1 (metagenomic species pangenome msp_0956): 5 reactions.
The model file names no subsystems; reactions are grouped by the subsystem or pathway that their identifiers have in BiGG, VMH, KEGG or MetaCyc, so a group may be only a fragment of its pathway.

1. Biotin:CoA ligase (AMP-forming), EC 6.2.1.11, 6.3.4.9, 6.3.4.10, 6.3.4.11, 6.3.4.15
   PPi + Biotinyl-5-AMP → ATP + H+ + BIOT  (cytosol)

2. 7,8-Diaminononanoate:carbon-dioxide cyclo-ligase, EC 6.3.3.3
   ATP + CO2 + 7-8-Diaminononanoate → ADP + Phosphate + 3 H+ + Dethiobiotin  (cytosol)

3. 6-Carboxyhexanoyl-CoA:L-alanine C-carboxyhexanoyltransferase, EC 2.3.1.47
   L-Alanine + H+ + Pimeloyl-CoA → CoA + CO2 + 8-Amino-7-oxononanoate  (cytosol)

4. S-Adenosyl-L-methionine:8-amino-7-oxononanoate aminotransferase, EC 2.6.1.62
   7-8-Diaminononanoate + S-Adenosyl-4-methylthio-2-oxobutanoate → S-Adenosyl-L-methionine + 8-Amino-7-oxononanoate  (cytosol)

5. Biotinyl-5'-AMP:apo-[carboxylase] ligase (AMP-forming), EC 6.3.4.9, 6.3.4.10, 6.3.4.11, 6.3.4.15
   Biotinyl-5-AMP + Apo-[carboxylase] → AMP + Holo-[carboxylase]  (cytosol)

Subsystem: Biotin metabolism